A KEGG organism pathway
Organism: Serratia fonticola DSM 4576 (Prokaryotes > Bacteria > Enterobacteria > Serratia)
Derived from the reference map by orthology, which does not show that the pathway is active here.

[Reaction sequence 1]
1. D-Galactose <=> alpha-D-Galactose (R10619, EC 5.1.3.3). Catalysed by aldose 1-epimerase: galM (WN53_15920), WN53_01435.
2. alpha-D-Galactose => alpha-D-Galactose 1-phosphate. ATP + alpha-D-Galactose <=> ADP + alpha-D-Galactose 1-phosphate (R01092, EC 2.7.1.6). Catalysed by galactokinase: WN53_15925.
3. alpha-D-Galactose 1-phosphate + UDP-glucose <=> UDP-alpha-D-galactose + D-Glucose 1-phosphate. UDP-glucose + alpha-D-Galactose 1-phosphate <=> D-Glucose 1-phosphate + UDP-alpha-D-galactose (R00955, EC 2.7.7.12). Catalysed by UDPglucose--hexose-1-phosphate uridylyltransferase: WN53_15930.
4. UDP-alpha-D-galactose <=> UDP-glucose. UDP-glucose <=> UDP-alpha-D-galactose (R00291, EC 5.1.3.2). Catalysed by UDP-glucose 4-epimerase: WN53_07275, WN53_17265.

[Further reactions]
* 2-Dehydro-3-deoxy-D-galactonate => 2-Dehydro-3-deoxy-6-phospho-D-galactonate. ATP + 2-Dehydro-3-deoxy-D-galactonate <=> ADP + 2-Dehydro-3-deoxy-6-phospho-D-galactonate (R03387, EC 2.7.1.58). Catalysed by 2-dehydro-3-deoxygalactonokinase: WN53_11010, WN53_11015.
* D-Tagatose <=> D-Tagatose 6-phosphate. ATP + D-Tagatose <=> ADP + D-Tagatose 6-phosphate (R02927, EC 2.7.1.101). Catalysed by tagatose kinase: WN53_05205, WN53_05235.
* D-Tagatose 6-phosphate <=> D-Tagatose 1,6-bisphosphate. D-Tagatose 6-phosphate + ATP <=> D-Tagatose 1,6-bisphosphate + ADP (R03236, EC 2.7.1.11). Catalysed by 6-phosphofructokinase 1: WN53_07110.
* D-Tagatose 1,6-bisphosphate <=> Glycerone phosphate + D-Glyceraldehyde 3-phosphate (R01069, EC 4.1.2.40). Catalysed by tagatose 1,6-diphosphate aldolase GatY/KbaY: kbaY (WN53_05225), kbaY (WN53_06555), kbaY (WN53_21505); D-tagatose-1,6-bisphosphate aldolase subunit GatZ/KbaZ: WN53_05200, WN53_02050, WN53_06560.
* D-Tagatose 6-phosphate <=> D-Tagatose 1,6-bisphosphate. CTP + D-Tagatose 6-phosphate <=> CDP + D-Tagatose 1,6-bisphosphate (R03237, EC 2.7.1.11). Catalysed by 6-phosphofructokinase 1: WN53_07110.
* D-Tagatose 6-phosphate <=> D-Tagatose 1,6-bisphosphate. UTP + D-Tagatose 6-phosphate <=> UDP + D-Tagatose 1,6-bisphosphate (R03238, EC 2.7.1.11). Catalysed by 6-phosphofructokinase 1: WN53_07110.
* D-Tagatose 6-phosphate <=> D-Tagatose 1,6-bisphosphate. ITP + D-Tagatose 6-phosphate <=> IDP + D-Tagatose 1,6-bisphosphate (R03239, EC 2.7.1.11). Catalysed by 6-phosphofructokinase 1: WN53_07110.
* Galactitol => Galactitol 1-phosphate. Galactitol + Protein N(pi)-phospho-L-histidine <=> Galactitol 1-phosphate + Protein histidine (R05570, EC 2.7.1.200). Catalysed by galactitol PTS system EIIA component: WN53_06565; galactitol PTS system EIIB component: WN53_06570; galactitol PTS system EIIC component: WN53_06575.
* Galactitol 1-phosphate => D-Tagatose 6-phosphate. Galactitol 1-phosphate + NAD+ <=> D-Tagatose 6-phosphate + NADH + H+ (R05571, EC 1.1.1.251). Catalysed by galactitol-1-phosphate 5-dehydrogenase: WN53_06580.
* Lactose => alpha-D-Glucose + D-Galactose. Lactose + H2O <=> alpha-D-Glucose + D-Galactose (R01678, EC 3.2.1.23). Catalysed by beta-galactosidase: lacZ (WN53_19465); evolved beta-galactosidase subunit alpha: ebgA (WN53_19450); evolved beta-galactosidase subunit beta: ebgC (WN53_19445).
* alpha-D-Glucose <=> alpha-D-Glucose 6-phosphate. ATP + alpha-D-Glucose <=> ADP + alpha-D-Glucose 6-phosphate (R01786, EC 2.7.1.2). Catalysed by glucokinase: glk (WN53_26370).
* Galactan => D-Galactose. Galactan + H2O <=> D-Galactose + Galactan (R01105, EC 3.2.1.23). Catalysed by beta-galactosidase: lacZ.
* alpha-D-Galactosyl-(1->3)-1D-myo-inositol <=> D-Galactose + myo-Inositol. alpha-D-Galactosyl-(1->3)-1D-myo-inositol + H2O <=> myo-Inositol + D-Galactose (R01194, EC 3.2.1.22). Catalysed by alpha-galactosidase: WN53_08090.
* Raffinose => Sucrose. Raffinose + H2O <=> D-Galactose + Sucrose (R01103, EC 3.2.1.22). Catalysed by alpha-galactosidase: WN53_08090.
* Sucrose => D-Glucose + D-Fructose. Sucrose + H2O <=> D-Fructose + D-Glucose (R00801, EC 3.2.1.20, 3.2.1.26). Catalysed by alpha-glucosidase: WN53_00675, WN53_14100; beta-fructofuranosidase: WN53_16720.
* Raffinose => Melibiose. Raffinose + H2O <=> Melibiose + D-Fructose (R02410, EC 3.2.1.26). Catalysed by beta-fructofuranosidase: WN53_16720.
* Melibiose => D-Galactose + D-Glucose. Melibiose + H2O <=> D-Galactose + D-Glucose (R01101, EC 3.2.1.22). Catalysed by alpha-galactosidase: WN53_08090.
* Stachyose => D-Galactose + Raffinose. Stachyose + H2O <=> Raffinose + D-Galactose (R03634, EC 3.2.1.22). Catalysed by alpha-galactosidase: WN53_08090.
* Stachyose => D-Gal alpha 1->6D-Gal alpha 1->6D-Glucose. Stachyose + H2O <=> D-Gal alpha 1->6D-Gal alpha 1->6D-Glucose + D-Fructose (R03635, EC 3.2.1.26). Catalysed by beta-fructofuranosidase: WN53_16720.
* D-Gal alpha 1->6D-Gal alpha 1->6D-Glucose => Melibiose + D-Galactose. D-Gal alpha 1->6D-Gal alpha 1->6D-Glucose + H2O <=> D-Galactose + Melibiose (R05549, EC 3.2.1.22). Catalysed by alpha-galactosidase: WN53_08090.
* D-Glucose 1-phosphate <=> UDP-glucose. UTP + D-Glucose 1-phosphate <=> Diphosphate + UDP-glucose (R00289, EC 2.7.7.9). Catalysed by UTP--glucose-1-phosphate uridylyltransferase: WN53_17185, WN53_17190.
* D-Glucose 1-phosphate <=> alpha-D-Glucose 6-phosphate (R00959, EC 5.4.2.2). Catalysed by phosphoglucomutase: WN53_15650.
* 3-beta-D-Galactosyl-sn-glycerol <=> Glycerol + D-Galactose. 3-beta-D-Galactosyl-sn-glycerol + H2O <=> D-Galactose + Glycerol (R01104, EC 3.2.1.22). Catalysed by alpha-galactosidase: WN53_08090.
* Epimelibiose <=> D-Mannose + D-Galactose. Epimelibiose + H2O <=> D-Mannose + D-Galactose (R01329, EC 3.2.1.22). Catalysed by alpha-galactosidase: WN53_08090.
* Melibiitol <=> D-Sorbitol + D-Galactose. Melibiitol + H2O <=> D-Sorbitol + D-Galactose (R02926, EC 3.2.1.22). Catalysed by alpha-galactosidase: WN53_08090.
* N-Acetyl-D-galactosamine => N-Acetyl-D-galactosamine 6-phosphate. N-Acetyl-D-galactosamine + Protein N(pi)-phospho-L-histidine <=> N-Acetyl-D-galactosamine 6-phosphate + Protein histidine (R08366, EC 2.7.1.-). Catalysed by N-acetylgalactosamine PTS system EIIA component: WN53_02030; N-acetylgalactosamine PTS system EIIB component: WN53_02045; N-acetylgalactosamine PTS system EIIC component: WN53_02040; N-acetylgalactosamine PTS system EIID component: WN53_02035.
* D-Galactosamine 6-phosphate => D-Tagatose 6-phosphate. D-Galactosamine 6-phosphate + H2O <=> D-Tagatose 6-phosphate + Ammonia (R08365, EC 3.5.99.-). Catalysed by D-galactosamine 6-phosphate deaminase/isomerase: WN53_21500.
* D-Galactosamine => D-Galactosamine 6-phosphate. D-Galactosamine + Protein N(pi)-phospho-L-histidine <=> D-Galactosamine 6-phosphate + Protein histidine (R08367, EC 2.7.1.-). Catalysed by N-acetylgalactosamine PTS system EIIA component: WN53_02030.

This pathway is Galactose metabolism - Serratia fonticola DSM 4576.
KEGG pathway sfw00052
Class: Metabolism > Carbohydrate metabolism

[Modules complete in this genome]
* Galactose degradation, Leloir pathway, galactose => alpha-D-glucose-1P (M00632)
* UDP-Gal biosynthesis, Gal => UDP-Gal (M00554)
